One subsystem of metaCyc (sthiele/pyasp), a genome-scale metabolic model of an organism or community that the file does not name: 6 reactions.
The model file names no subsystems; reactions are grouped by the subsystem or pathway that their identifiers have in BiGG, VMH, KEGG or MetaCyc, so a group may be only a fragment of its pathway.

1. RXN-9276
   sanguinarine: C20H14NO4 + NAD(P)H: HNAD(P)+ <-> dihydrosanguinarine: C20H15NO4 + NAD(P)+:  (CCO-CYTOSOL)

2. rxn03216
   6-hydroxyprotopine: C20H19NO6 <-> dihydrosanguinarine: C20H15NO4  (CCO-CYTOSOL)

3. Dihydromacarpine:oxygen oxidoreductase
   H+: H + dihydromacarpine: C22H19NO6 + oxygen: O2 <-> macarpine: C22H18NO6 + hydrogen peroxide: H2O2  (CCO-CYTOSOL)

4. Dihydrochelirubine:oxygen oxidoreductase
   H+: H + dihydrochelirubine: C21H17NO5 + oxygen: O2 <-> chelirubine: C21H16NO5 + hydrogen peroxide: H2O2  (CCO-CYTOSOL)

5. rxn03207
   S-stylopine: C19H17NO4 + S-adenosyl-L-methionine: C15H23N6O5S <-> (S)-cis-N-methylstylopine: C20H20NO4 + S-adenosyl-L-homocysteine: C14H20N6O5S  (CCO-CYTOSOL)

6. (S)-cis-N-methylstylopine,NADPH:oxygen oxidoreductase
   (S)-cis-N-methylstylopine: C20H20NO4 + NADPH: C21H26N7O17P3 + oxygen: O2 <-> protopine: C20H19NO5 + NADP+: C21H25N7O17P3 + H2O: H2O  (CCO-CYTOSOL)

Subsystem: sanguinarine and macarpine biosynthesis